A KEGG organism pathway
Organism: Bacillus pumilus SH-B9 (Prokaryotes > Bacteria > Bacilli > Bacillus)
The steps and any description are KEGG's general ones. This genome's genes are matched to them by orthology.

Reaction sequence 1
Step 1: L-Aspartate => 4-Phospho-L-aspartate. ATP + L-Aspartate <=> ADP + 4-Phospho-L-aspartate (R00480, EC 2.7.2.4). Catalysed by aspartate kinase: UP12_08200, UP12_12835, UP12_02140.
Step 2: 4-Phospho-L-aspartate => L-Aspartate 4-semialdehyde. L-Aspartate 4-semialdehyde + Orthophosphate + NADP+ <=> 4-Phospho-L-aspartate + NADPH + H+ (R02291, EC 1.2.1.11). Catalysed by aspartate-semialdehyde dehydrogenase: UP12_08195.
Step 3: L-Aspartate 4-semialdehyde <=> L-Homoserine. L-Homoserine + NAD+ <=> L-Aspartate 4-semialdehyde + NADH + H+ (R01773, EC 1.1.1.3). Catalysed by homoserine dehydrogenase: UP12_15190. Alternatively: L-Homoserine + NADP+ <=> L-Aspartate 4-semialdehyde + NADPH + H+ (R01775, EC 1.1.1.3). Catalysed by homoserine dehydrogenase: UP12_15190.
Step 4: L-Homoserine => O-Phospho-L-homoserine. ATP + L-Homoserine <=> ADP + O-Phospho-L-homoserine (R01771, EC 2.7.1.39). Catalysed by homoserine kinase: UP12_15180.
Step 5: O-Phospho-L-homoserine => L-Threonine. O-Phospho-L-homoserine + H2O <=> L-Threonine + Orthophosphate (R01466, EC 4.2.3.1). Catalysed by threonine synthase: UP12_08880, UP12_15185.

Reaction sequence 2
Step 1: Choline => Betaine aldehyde. Choline + NAD+ <=> Betaine aldehyde + NADH + H+ (R08557, EC 1.1.1.1). Catalysed by choline dehydrogenase: UP12_14100. Alternatively: Choline + NADP+ <=> Betaine aldehyde + NADPH + H+ (R08558, EC 1.1.1.1). Catalysed by choline dehydrogenase: UP12_14100.
Step 2: Betaine aldehyde => Betaine. Betaine aldehyde + NAD+ + H2O <=> Betaine + NADH + 2 H+ (R02565, EC 1.2.1.8). Catalysed by betaine-aldehyde dehydrogenase: UP12_14105. Alternatively: Betaine aldehyde + NADP+ + H2O <=> Betaine + NADPH + 2 H+ (R02566, EC 1.2.1.8). Catalysed by betaine-aldehyde dehydrogenase: UP12_14105.

Reaction sequence 3
Step 1: 3-Phospho-D-glycerate <=> 3-Phosphonooxypyruvate. 3-Phospho-D-glycerate + NAD+ <=> 3-Phosphonooxypyruvate + NADH + H+ (R01513, EC 1.1.1.95). Catalysed by D-3-phosphoglycerate dehydrogenase / 2-oxoglutarate reductase: UP12_10375.
Step 2: 3-Phosphonooxypyruvate <=> O-Phospho-L-serine. O-Phospho-L-serine + 2-Oxoglutarate <=> 3-Phosphonooxypyruvate + L-Glutamate (R04173, EC 2.6.1.52). Catalysed by phosphoserine aminotransferase: UP12_05105.
Step 3: O-Phospho-L-serine => L-Serine. O-Phospho-L-serine + H2O <=> L-Serine + Orthophosphate (R00582, EC 3.1.3.3). Catalysed by phosphoserine phosphatase: UP12_12990.

Reaction sequence 4
Step 1: Glycine + Lipoylprotein <=> [Protein]-S8-aminomethyldihydrolipoyllysine + CO2 (R03425, EC 1.4.4.2). Catalysed by glycine cleavage system P protein (glycine dehydrogenase) subunit 1: UP12_11110; glycine cleavage system P protein (glycine dehydrogenase) subunit 2: UP12_11105.
Step 2: [Protein]-S8-aminomethyldihydrolipoyllysine + Tetrahydrofolate <=> Dihydrolipoylprotein + 5,10-Methylenetetrahydrofolate + Ammonia (R04125, EC 2.1.2.10). Catalysed by glycine cleavage system T protein (aminomethyltransferase): UP12_11115.
Step 3: Dihydrolipoylprotein => Lipoylprotein. Dihydrolipoylprotein + NAD+ <=> Lipoylprotein + NADH + H+ (R03815, EC 1.8.1.4). Catalysed by dihydrolipoyl dehydrogenase: UP12_07075, acoL (UP12_02615), UP12_06230, UP12_10895.
Step 4: From the substrate of step 2: Glycine + Tetrahydrofolate => Ammonia + 5,10-Methylenetetrahydrofolate. Glycine + Tetrahydrofolate + NAD+ <=> 5,10-Methylenetetrahydrofolate + Ammonia + CO2 + NADH + H+ (R01221, EC 1.4.1.27). Catalysed by glycine cleavage system P protein (glycine dehydrogenase) subunit 1: UP12_11110; glycine cleavage system P protein (glycine dehydrogenase) subunit 2: UP12_11105; dihydrolipoyl dehydrogenase: UP12_07075, acoL, UP12_06230, UP12_10895; glycine cleavage system T protein (aminomethyltransferase): UP12_11115; glycine cleavage system H protein: UP12_15440.

Further reactions
  L-Aspartate 4-semialdehyde => L-2,4-Diaminobutanoate. L-Glutamate + L-Aspartate 4-semialdehyde <=> 2-Oxoglutarate + L-2,4-Diaminobutanoate (R06977, EC 2.6.1.76). Catalysed by diaminobutyrate-2-oxoglutarate transaminase: UP12_05450.
  Glycine <=> L-Serine. 5,10-Methylenetetrahydrofolate + Glycine + H2O <=> Tetrahydrofolate + L-Serine (R00945, EC 2.1.2.1). Catalysed by glycine hydroxymethyltransferase: UP12_17225.
  L-Serine => Pyruvate. L-Serine <=> Pyruvate + Ammonia (R00220, EC 4.3.1.17, 4.3.1.19). Catalysed by L-serine dehydratase: UP12_07720, UP12_07725; threonine dehydratase: UP12_09760.
  L-Cystathionine <=> L-Cysteine. L-Cystathionine + H2O <=> L-Cysteine + Ammonia + 2-Oxobutanoate (R01001, EC 4.4.1.1). Catalysed by cystathionine gamma-lyase / homocysteine desulfhydrase: UP12_11885.
  L-2,4-Diaminobutanoate => 1,3-Diaminopropane. L-2,4-Diaminobutanoate <=> 1,3-Diaminopropane + CO2 (R07650, EC 4.1.1.86). Catalysed by L-2,4-diaminobutyrate decarboxylase: UP12_05455, UP12_03940.
  Glycine <=> L-2-Amino-3-oxobutanoic acid. Acetyl-CoA + Glycine <=> CoA + L-2-Amino-3-oxobutanoic acid (R00371, EC 2.3.1.29). Catalysed by glycine C-acetyltransferase: UP12_08330.
  L-Threonine => 2-Oxobutanoate. L-Threonine <=> 2-Oxobutanoate + Ammonia (R00996, EC 4.3.1.19). Catalysed by threonine dehydratase: UP12_09760.
  L-Threonine => L-2-Amino-3-oxobutanoic acid. L-Threonine + NAD+ <=> L-2-Amino-3-oxobutanoic acid + NADH + H+ (R01465, EC 1.1.1.103). Catalysed by threonine 3-dehydrogenase: tdh (UP12_08325).
  L-Serine => L-Tryptophan. L-Serine + Indoleglycerol phosphate <=> L-Tryptophan + D-Glyceraldehyde 3-phosphate + H2O (R02722, EC 4.2.1.20). Catalysed by tryptophan synthase alpha chain: UP12_10155; tryptophan synthase beta chain: UP12_10160.
  D-Glycerate <=> Hydroxypyruvate. D-Glycerate + NAD+ <=> Hydroxypyruvate + NADH + H+ (R01388, EC 1.1.1.81). Catalysed by glyoxylate/hydroxypyruvate/2-ketogluconate reductase: UP12_16175.
  D-Glycerate <=> Hydroxypyruvate. D-Glycerate + NADP+ <=> Hydroxypyruvate + NADPH + H+ (R01392, EC 1.1.1.79, 1.1.1.81). Catalysed by glyoxylate/hydroxypyruvate/2-ketogluconate reductase: UP12_16175.
  D-Glycerate => 2-Phospho-D-glycerate. D-Glycerate + ATP <=> 2-Phospho-D-glycerate + ADP (R08572, EC 2.7.1.165). Catalysed by glycerate 2-kinase: UP12_18570.
  2-Phospho-D-glycerate <=> 3-Phospho-D-glycerate (R01518, EC 5.4.2.11, 5.4.2.12). Catalysed by 2,3-bisphosphoglycerate-dependent phosphoglycerate mutase: UP12_04565; 2,3-bisphosphoglycerate-independent phosphoglycerate mutase: UP12_15915.

This pathway is Glycine, serine and threonine metabolism - Bacillus pumilus SH-B9.
KEGG pathway bpus00260
Class: Metabolism > Amino acid metabolism

Modules complete in this genome
  Serine biosynthesis, glycerate-3P => serine (M00020)
  Threonine biosynthesis, aspartate => homoserine => threonine (M00018)
  Betaine biosynthesis, choline => betaine (M00555)
  Glycine cleavage system (M00621)
